Geraniol degradation in Limosilactobacillus reuteri
Subsystem of Lactobacillus reuteri strain KLR1001 (Tjmoutinho/Lactobacillus), a genome-scale metabolic model of Limosilactobacillus reuteri. It holds 4 reactions and 2 genes.
The model file names no subsystems; reactions are grouped by the subsystem or pathway that their identifiers have in BiGG, VMH, KEGG or MetaCyc, so a group may be only a fragment of its pathway.

1. rxn07875 (rxn07875_c), EC 1.2.1.-, 1.2.1.86
   H2O + NAD + Geranial ⇌ NADH + 2 H+ + Geranic acid  (cytosol)
   Genes: 1598_._292_._peg_._1583

2. rxn07876 (rxn07876_c), EC 1.2.1.-
   H2O + NAD + (R)-(+)-Citronellal ⇌ NADH + 2 H+ + Citronellate  (cytosol)
   Genes: 1598_._292_._peg_._1583

3. rxn07885 (rxn07885_c), EC 1.2.1.-
   H2O + NAD + (S)-(-)-Citronellal ⇌ NADH + 2 H+ + Citronellate  (cytosol)
   Genes: 1598_._292_._peg_._1583

4. 3-hydroxy-5-methylhex-4-enoyl-CoA:NAD+ oxidoreductase (rxn07883_c), EC 1.1.1.35
   NAD + 3-Hydroxy-5-methylhex-4-enoyl-CoA ⇌ NADH + H+ + 5-Methyl-3-oxo-4-hexenoyl-CoA  (cytosol)
   Genes: 1598_._292_._peg_._1843

Genes: 1598_._292_._peg_._1583, 1598_._292_._peg_._1843